Cationic antimicrobial peptide (CAMP) resistance - Prochlorococcus marinus MIT 9211
KEGG pathway pmj01503
Organism: Prochlorococcus marinus MIT 9211 (Prokaryotes > Bacteria > Cyanobacteriota > Prochlorococcus)
The steps and any description are KEGG's general ones. This genome's genes are matched to them by orthology.
Class: Human Diseases > Drug resistance: antimicrobial

Interactions and regulation (reference wiring, genes placed by orthology):
lpxA activates KDO2-lipid A.

Genes:
amiC (P9211_10331): Cell wall hydrolase/autolysin [K01448; EC 3.5.1.28]
lpxA (P9211_13891): UDP-N-acetylglucosamine acyltransferase [K00677; EC 2.3.1.129]
